One subsystem of AGORA2 Clostridium clostridioforme 90A4, a genome-scale metabolic model of Clostridium clostridioforme 90A4, version 2.01: 12 reactions and 23 genes.

reaction | equation | compartment | EC | gene rule | PMID
Erythrose 4-phosphate dehydrogenase | D-Erythrose 4-phosphate + H2O + NAD+ <-> 4-Phospho-D-erythronate + 2 H+ + NADH | cytosol | 1.2.1.72 | 999405.4.4263.peg | -
Erythronate 4-phosphate (4per) dehydrogenase | 4-Phospho-D-erythronate + NAD+ <-> H+ + NADH + 2-Oxo-3-hydroxy-4-phosphobutanoate | cytosol | 1.1.1.290 | 999405.4.2991_4.peg or 999405.4.3810_4.peg or 999405.4.3999_4.peg or 999405.4.4997_4.peg or 999405.4.676_4.peg or 999405.4.721_4.peg | -
O-Phospho-4-hydroxy-L-threonine:2-oxoglutarate aminotransferase | L-glutamate + 2-Oxo-3-hydroxy-4-phosphobutanoate <-> 2-Oxoglutarate + O-Phospho-4-hydroxy-L-threonine | cytosol | 2.6.1.52 | 999405.4.2990.peg or 999405.4.6032.peg | -
4-Hydroxy-L-threonine synthase | H2O + O-Phospho-4-hydroxy-L-threonine -> 4-Hydroxy-L-threonine + phosphate | cytosol | 4.2.3.1 | WP_002587248.1 or HMPREF1081_RS06310 | -
NAD-dependent threonine 4-phosphate dehydrogenase | NAD+ + O-Phospho-4-hydroxy-L-threonine <-> 2-Amino-3-oxo-4-phosphonooxybutyrate + H+ + NADH | cytosol | 1.1.1.262 | 999405.4.3066_6.peg or 999405.4.4988_6.peg or 999405.4.5131_6.peg | -
4-hydroxythreonine-4-phosphate dehydrogenase | 2-Amino-3-oxo-4-phosphonooxybutyrate + H+ -> 3-Amino-2-oxopropyl phosphate + CO2 | cytosol | 1.1.1.262 | HMPREF1081_RS28550 or WP_002586088.1 or HMPREF1081_RS14065 or HMPREF1081_RS13375 or WP_002587474.1 | -
4-(phosphonooxy)threonine:NAD oxidoreductase | NAD+ + O-Phospho-4-hydroxy-L-threonine <-> 3-Amino-2-oxopropyl phosphate + CO2 + NADH | cytosol | - | HMPREF1081_RS14065 or WP_002586088.1 or WP_002587474.1 or HMPREF1081_RS13375 or HMPREF1081_RS28550 | -
Pyridoxamine Kinase | ATP + Pyridoxamine -> ADP + H+ + Pyridoxamine 5-phosphate | cytosol | 2.7.1.35 | HMPREF1081_RS13680 | -
Pyridoxamine 5-Phosphate Oxidase | H2O + O2 + Pyridoxamine 5-phosphate -> Hydrogen peroxide + Ammonium + Pyridoxal 5-phosphate | cytosol | 1.4.3.5 | HMPREF1081_RS16735 or WP_002583504.1 | -
Pyridoxal Kinase | ATP + Pyridoxal -> ADP + H+ + Pyridoxal 5-phosphate | cytosol | 2.7.1.35 | 999405.4.5055_11.peg | -
Pyridoxine Kinase | ATP + Pyridoxine -> ADP + H+ + Pyridoxine 5-phosphate | cytosol | 2.7.1.35 | HMPREF1081_RS13680 | -
pyridoxine 5-phosphate oxidase (anaerboic | NAD+ + Pyridoxine 5-phosphate -> H+ + NADH + Pyridoxal 5-phosphate | cytosol | 1.4.3.5 | - | -

Subsystem: Vitamin B6 metabolism